One subsystem of Path2Models BMID000000142561, a genome-scale metabolic model of Chlamydia psittaci Mat116: 10 reactions and 9 genes.
The model assigns no subsystems; reactions are grouped by the KEGG pathway of their KEGG reaction, so a group may be only a fragment of its pathway. Arrows are two-way because the pipeline did not curate directions.

1. R05146, EC 2.3.1.-
   (KDO)2-(lauroyl)-lipid IVA + holo-[acyl-carrier protein] ⇌ a dodecanoyl-[acp] + (KDO)2-lipid IVA  (intracellular)
   Genes: AO9_03450
   KEGG R05146

2. CMP-3-deoxy-D-manno-oct-2-ulosonate:(KDO)-lipid IVA 3-deoxy-D-manno-oct-2-ulosonate transferase, EC 2.4.99.13
   H(+) + CMP + (KDO)2-lipid IVA ⇌ (KDO)-lipid IVA + CMP-3-deoxy-D-manno-octulosonate  (intracellular)
   Genes: AO9_03135
   KEGG R05074, R06285

3. CTP:3-deoxy-D-manno-octulosonate cytidylyltransferase, EC 2.7.7.38
   H(+) + diphosphate(3-) + CMP-3-deoxy-D-manno-octulosonate ⇌ CTP(3-) + 3-deoxy-D-manno-octulosonate  (intracellular)
   Genes: AO9_03060
   KEGG R03351

4. CMP-3-deoxy-D-manno-oct-2-ulosonate:lipid IVA 3-deoxy-D-manno-oct-2-ulosonate transferase, EC 2.4.99.12
   H(+) + (KDO)-lipid IVA + CMP ⇌ lipid IVA(4-) + CMP-3-deoxy-D-manno-octulosonate  (intracellular)
   Genes: AO9_03135
   KEGG R04658

5. ATP:2,3,2',3'-tetrakis(3-hydroxytetradecanoyl)-D-glucosaminyl-beta-D-1,6-glucosaminyl-alpha-phosphate 4-O'-phosphotransferase, EC 2.7.1.130
   H(+) + lipid IVA(4-) + ADP ⇌ lipid A disaccharide + ATP  (intracellular)
   Genes: AO9_01160
   KEGG R04657

6. UDP-2,3-bis(3-hydroxytetradecanoyl)glucosamine:2,3-bis-(3-hydroxytetradecanoyl)-alpha-D-glucosaminyl-1-phosphate 2,3-bis(3-hydroxytetradecanoyl)-glucosaminyltransferase, EC 2.4.1.182
   H(+) + lipid A disaccharide + UDP ⇌ UDP-2,3-bis(3-hydroxytetradecanoyl)-D-glucosamine(2-) + lipid X(2-)  (intracellular)
   Genes: AO9_04065
   KEGG R04606

7. (3R)-3-hydroxymyristoyl-[acyl-carrier protein]:UDP-3-O-[(3R)-3-hydroxymyristoyl]-alpha-D-glucosamine N-acetyltransferase, EC 2.3.1.191
   UDP-2,3-bis(3-hydroxytetradecanoyl)-D-glucosamine(2-) + holo-[acyl-carrier protein] ⇌ (3R)-3-Hydroxytetradecanoyl-[acyl-carrier protein] + UDP-3-O-[(3R)-3-hydroxytetradecanoyl]-D-glucosamine(1-)  (intracellular)
   Genes: AO9_02520
   KEGG R04550

8. (R)-3-Hydroxytetradecanoly-[acyl-carrier-protein]:UDP-N-acetyl-glucosamine 3-O-(3-hydroxytetradecanoyl)transferase, EC 2.3.1.129
   UDP-3-O-[(3R)-3-hydroxytetradecanoyl]-N-acetyl-alpha-D-glucosamine + holo-[acyl-carrier protein] ⇌ (3R)-3-Hydroxytetradecanoyl-[acyl-carrier protein] + UDP-N-acetyl-alpha-D-glucosamine(2-)  (intracellular)
   Genes: AO9_00470
   KEGG R04567

9. UDP-3-O-[(3R)-3-hydroxymyristoyl]-N-acetylglucosamine amidohydrolase, EC 3.5.1.108
   H2O + UDP-3-O-[(3R)-3-hydroxytetradecanoyl]-N-acetyl-alpha-D-glucosamine ⇌ UDP-3-O-[(3R)-3-hydroxytetradecanoyl]-D-glucosamine(1-) + acetate  (intracellular)
   Genes: AO9_00460
   KEGG R04587

10. phosphoenolpyruvate:D-arabinose-5-phosphate C-(1-carboxyvinyl)transferase (phosphate-hydrolysing, 2-carboxy-2-oxoethyl-forming), EC 2.5.1.55, 4.1.2.16
   D-arabinose 5-phosphate + H2O + phosphoenolpyruvate ⇌ 8-phosphonato-3-deoxy-D-manno-oct-2-ulosonate(3-) + phosphate  (intracellular)
   Genes: AO9_00105
   KEGG R03254

Genes: AO9_03060, AO9_01160, AO9_04065, AO9_03450, AO9_03135, AO9_00105, AO9_02520, AO9_00460, AO9_00470

Subsystem: Lipopolysaccharide biosynthesis